Lysine biosynthesis in Gardnerella vaginalis
Subsystem of 2702.343 (emmamglass/bacterialvaginosis_interactions), a genome-scale metabolic model of Gardnerella vaginalis. It holds 3 reactions and 5 genes.
The model file names no subsystems; reactions are grouped by the subsystem or pathway that their identifiers have in BiGG, VMH, KEGG or MetaCyc, so a group may be only a fragment of its pathway.
The model names genes by KEGG entries, such as sanw:G7063_06460. These are probably homologs, not this organism's own genes.

1. Udp-N-Acetylmuramoyl-L-Alanyl-D-Glutamate:(L)-Meso-2,6-Diaminoheptanedioate Gamma-Ligase (Adp-Forming), EC 6.3.2.13
   meso-2,6-Diaminopimelate + ATP + UDP-N-acetylmuramoyl-L-alanyl-D-glutamate → UDP-N-acetylmuramoyl-L-alanyl-D-gamma-glutamyl-meso-2-6-diaminopimelate + ADP + Phosphate + H+  (cytosol)
   Genes: sanw:G7063_06460 or blo:BL1356

2. UDP-N-acetylmuramoyl-L-alanyl-D-glutamyl-meso-2,6-diaminopimeloyl-D-alanyl-D-alanine synthetase, EC 6.3.2.10, 6.3.2.15
   Ala-Ala + UDP-N-acetylmuramoyl-L-alanyl-D-gamma-glutamyl-meso-2-6-diaminopimelate + ATP ⇌ UDP-N-acetylmuramoyl-L-alanyl-D-glutamyl-6-carboxy-L-lysyl-D-alanyl- D-alanine + ADP + Phosphate + H+  (cytosol)
   Genes: gvg:HMPREF0421_20470 or slac:SKTS_14590

3. N-Succinyl-LL-2,6-diaminoheptanedioate amidohydrolase, EC 3.5.1.18
   N-Succinyl-L-2,6-diaminopimelate + H2O ⇌ LL-2,6-Diaminopimelate + Succinate  (cytosol)
   Genes: sgo:SGO_0459

Genes: gvg:HMPREF0421_20470, slac:SKTS_14590, sanw:G7063_06460, blo:BL1356, sgo:SGO_0459